One subsystem of SRR9205921.asm1 (Gibbons-Lab/2021_microbiome_course_data), a genome-scale metabolic model of an organism or community that the file does not name: 3 reactions and 4 genes.
The model file names no subsystems; reactions are grouped by the subsystem or pathway that their identifiers have in BiGG, VMH, KEGG or MetaCyc, so a group may be only a fragment of its pathway.

reaction | equation | compartment | EC | gene rule | PMID
FNRR3 | Oxidized ferredoxin + Hydrogen → Reduced ferredoxin + 2 H+ | cytosol | - | k141_2_58 or k141_2_63 | -
NADH dehydrogenase (ubiquinone-8 & 3.5 protons) | 4.5 H+ [cytosol] + Nicotinamide adenine dinucleotide - reduced [cytosol] + Ubiquinone-8 [cytosol] → 3.5 H+ [extracellular space] + Nicotinamide adenine dinucleotide [cytosol] + Ubiquinol-8 [cytosol] | several | 1.6.5.3 | k141_2_62 and k141_2_63 and k141_2_64 | -
Succinyl-coA reductase (NADPH) | H+ + Nicotinamide adenine dinucleotide phosphate - reduced + Succinyl-CoA ⇌ Coenzyme A + Nicotinamide adenine dinucleotide phosphate + Succinic semialdehyde | cytosol | 1.2.1.76 | - | -

Subsystem: Oxidoreduction of electron transfer metabolites